AGORA2 Escherichia coli E2348 69: Phenylalanine metabolism
Organism: Escherichia coli E2348 69
20 reactions and 26 genes.

1. 3-deoxy-D-arabino-heptulosonate 7-phosphate synthetase (DDPA), EC 4.1.2.15
   D-Erythrose 4-phosphate + H2O + Phosphoenolpyruvate -> 2-Dehydro-3-deoxy-D-arabino-heptonate 7-phosphate + phosphate  (cytosol)
   Genes: unknown gene and (L890_RS21815 or L890_RS22830 or L890_RS13140) and unknown gene

2. 3-dehydroquinate synthase (DHQS), EC 4.2.3.4
   2-Dehydro-3-deoxy-D-arabino-heptonate 7-phosphate -> 3-Dehydroquinate + phosphate  (cytosol)
   Genes: L890_RS19550 or WP_000439850.1

3. 3-dehydroquinate dehydratase, irreversible (DHQTi), EC 4.2.1.10
   3-Dehydroquinate -> 3-Dehydroshikimate + H2O  (cytosol)
   Genes: L890_RS13075

4. shikimate dehydrogenase (SHK3Dr), EC 1.1.1.25
   3-Dehydroshikimate + H+ + NADPH <-> NADP+ + Shikimate  (cytosol)
   Genes: L890_RS20095 or L890_RS13070 or WP_000451233.1 or WP_000383457.1

5. shikimate:NAD+ 3-oxidoreductase (SHK3OR)
   NAD+ + Shikimate <-> 3-Dehydroshikimate + H+ + NADH  (cytosol)
   Genes: WP_000383457.1

6. shikimate kinase (SHKK), EC 2.7.1.71
   ATP + Shikimate -> ADP + H+ + Shikimate 5-phosphate  (cytosol)
   Genes: 216593.1.3218_3.peg or 216593.1.4108_1.peg

7. 3-phosphoshikimate 1-carboxyvinyltransferase (PSCVT), EC 2.5.1.19
   Phosphoenolpyruvate + Shikimate 5-phosphate <-> 5-O-(1-Carboxyvinyl)-3-phosphoshikimate + phosphate  (cytosol)
   Genes: 216593.1.1554.peg

8. chorismate synthase (CHORS), EC 4.2.3.5
   5-O-(1-Carboxyvinyl)-3-phosphoshikimate -> chorismate + phosphate  (cytosol)
   Genes: 216593.1.2402_9.peg

9. chorismate mutase (CHORM), EC 5.4.99.5
   chorismate -> Prephenate  (cytosol)
   Genes: 216593.1.935_10_13.peg or 216593.1.936_10_23.peg

10. L-arogenate aminotransferase (LAGAT)
   L-Arogenate + 2-Oxoglutarate <-> L-glutamate + Prephenate  (cytosol)
   Genes: WP_001297164.1 or L890_RS00080

11. Phenylalanine Transaminase (PHETA1), EC 2.6.1.1, 2.6.1.42, 2.6.1.5, 2.6.1.57, 2.6.1.58, 2.6.1.9
   2-Oxoglutarate + L-phenylalanine <-> L-glutamate + keto-phenylpyruvate  (cytosol)
   Genes: 216593.1.1006_21.peg or 216593.1.1578_16_21.peg or 216593.1.1578_16_21.peg or 216593.1.2745_20.peg or 216593.1.3649_21.peg or 216593.1.3971_16.peg

12. Phenylpyruvate:Oxygen Oxidoreductase (Hydroxylating, Decarboxylating) (PPOR), EC 1.13.11.27
   O2 + keto-phenylpyruvate -> 2-Hydroxyphenylacetate + CO2  (cytosol)
   Genes: L890_RS16015 or L890_RS16015

13. L-arogenate:2-oxoglutarate aminotransferase (LARGNAT), EC 2.6.1.57
   L-Arogenate + Oxaloacetate <-> L-aspartate + Prephenate  (cytosol)
   Genes: 216593.1.1006_21.peg or 216593.1.1578_16_21.peg or 216593.1.1578_16_21.peg or 216593.1.2745_20.peg or 216593.1.3649_21.peg or 216593.1.3971_16.peg

14. prephenate dehydratase (PPNDH), EC 4.2.1.51
   H+ + Prephenate -> CO2 + H2O + keto-phenylpyruvate  (cytosol)
   Genes: 216593.1.935_10_13.peg

15. L-quinate:NADP+ 3-oxidoreductase (QUI3OR)
   NADP+ + Quinate <-> 3-Dehydroquinate + H+ + NADPH  (cytosol)
   Genes: WP_000383457.1

16. Quinate:NAD+ 5-oxidoreductase (QUI5OR)
   NAD+ + Quinate <-> 3-Dehydroquinate + H+ + NADH  (cytosol)
   Genes: WP_000383457.1

17. Phenylacetate Coenzyme A Ligase (PACCOAL), EC 6.2.1.30
   ATP + CoA + phenylacetate -> AMP + phenylacetyl-CoA(4-) + Diphosphate  (cytosol)

18. predicted multicomponent oxygenase/reductase subunit for phenylacetic acid degradation (PHACOAO), EC 1.14.13.149
   H2O + O2 + phenylacetyl-CoA(4-) -> cis-dihydrodiol derivative of phenylacetyl-CoA  (cytosol)

19. Beta-ketoadipyl-CoA thiolase (KACOAT2), EC 2.3.1.16
   CoA + cis-dihydrodiol derivative of phenylacetyl-CoA + H2O -> Acetyl-CoA + 3-hydroxyadipyl-CoA  (cytosol)

20. L-Phenylalanine Carboxy-Lyase (PHYCBOXL), EC 4.1.1.28, 4.1.1.53
   H+ + L-phenylalanine -> CO2 + 2-phenylethanamine  (cytosol)
   Genes: L890_RS09450 or WP_001005586.1